# Fatty acid metabolism - Sphingomonas sediminicola
KEGG pathway ssed01212
Organism: Sphingomonas sediminicola (Prokaryotes > Bacteria > Alphaproteobacteria > Sphingomonas)
Genes are placed on KEGG's reference pathway by orthology. The organism may not use every step.
Class: Pathway map

Fatty acid biosynthesis, elongation (module M00083, complete in this genome):
(1) Acetyl-[acyl-carrier protein] + Malonyl-[acyl-carrier protein] => Acetoacetyl-[acp]. Acetyl-[acyl-carrier protein] + Malonyl-[acyl-carrier protein] <=> Acetoacetyl-[acp] + CO2 + Acyl-carrier protein (R04355, EC 2.3.1.179). Catalysed by 3-oxoacyl-[acyl-carrier-protein] synthase II: fabF (H9L14_08275).
(2) Acetoacetyl-[acp] => (3R)-3-Hydroxybutanoyl-[acyl-carrier protein]. (3R)-3-Hydroxybutanoyl-[acyl-carrier protein] + NADP+ <=> Acetoacetyl-[acp] + NADPH + H+ (R04533, EC 1.1.1.100). Catalysed by 3-oxoacyl-[acyl-carrier protein] reductase: fabG (H9L14_08880), H9L14_11165.
(3) (3R)-3-Hydroxybutanoyl-[acyl-carrier protein] => But-2-enoyl-[acyl-carrier protein]. (3R)-3-Hydroxybutanoyl-[acyl-carrier protein] <=> But-2-enoyl-[acyl-carrier protein] + H2O (R04428, EC 4.2.1.59). Catalysed by 3-hydroxyacyl-[acyl-carrier-protein] dehydratase: fabZ (H9L14_06150).
(4) But-2-enoyl-[acyl-carrier protein] => Butyryl-[acp]. Butyryl-[acp] + NAD+ <=> But-2-enoyl-[acyl-carrier protein] + NADH + H+ (R04429, EC 1.3.1.9). Catalysed by enoyl-[acyl-carrier protein] reductase I: fabI (H9L14_01765). Alternatively: Butyryl-[acp] + NADP+ <=> But-2-enoyl-[acyl-carrier protein] + NADPH + H+ (R04430, EC 1.3.1.10). Catalysed by enoyl-[acyl-carrier protein] reductase I: fabI.
(5) Butyryl-[acp] + Malonyl-[acyl-carrier protein] => 3-Oxohexanoyl-[acp]. Butyryl-[acp] + Malonyl-[acyl-carrier protein] <=> 3-Oxohexanoyl-[acp] + CO2 + Acyl-carrier protein (R04952, EC 2.3.1.179). Catalysed by 3-oxoacyl-[acyl-carrier-protein] synthase II: fabF.
(6) 3-Oxohexanoyl-[acp] => (3R)-3-Hydroxyhexanoyl-[acyl-carrier protein]. (3R)-3-Hydroxyhexanoyl-[acyl-carrier protein] + NADP+ <=> 3-Oxohexanoyl-[acp] + NADPH + H+ (R04953, EC 1.1.1.100). Catalysed by 3-oxoacyl-[acyl-carrier protein] reductase: fabG, H9L14_11165.
(7) (3R)-3-Hydroxyhexanoyl-[acyl-carrier protein] => trans-Hex-2-enoyl-[acp]. (3R)-3-Hydroxyhexanoyl-[acyl-carrier protein] <=> trans-Hex-2-enoyl-[acp] + H2O (R04954, EC 4.2.1.59). Catalysed by 3-hydroxyacyl-[acyl-carrier-protein] dehydratase: fabZ.
(8) trans-Hex-2-enoyl-[acp] => Hexanoyl-[acp]. Hexanoyl-[acp] + NAD+ <=> trans-Hex-2-enoyl-[acp] + NADH + H+ (R04955, EC 1.3.1.9). Catalysed by enoyl-[acyl-carrier protein] reductase I: fabI. Alternatively: Hexanoyl-[acp] + NADP+ <=> trans-Hex-2-enoyl-[acp] + NADPH + H+ (R04956, EC 1.3.1.10). Catalysed by enoyl-[acyl-carrier protein] reductase I: fabI.
(9) Hexanoyl-[acp] + Malonyl-[acyl-carrier protein] => 3-Oxooctanoyl-[acp]. Hexanoyl-[acp] + Malonyl-[acyl-carrier protein] <=> 3-Oxooctanoyl-[acp] + CO2 + Acyl-carrier protein (R04957, EC 2.3.1.179). Catalysed by 3-oxoacyl-[acyl-carrier-protein] synthase II: fabF.
(10) 3-Oxooctanoyl-[acp] => (3R)-3-Hydroxyoctanoyl-[acyl-carrier protein]. (3R)-3-Hydroxyoctanoyl-[acyl-carrier protein] + NADP+ <=> 3-Oxooctanoyl-[acp] + NADPH + H+ (R04536, EC 1.1.1.100). Catalysed by 3-oxoacyl-[acyl-carrier protein] reductase: fabG, H9L14_11165.
(11) (3R)-3-Hydroxyoctanoyl-[acyl-carrier protein] => trans-Oct-2-enoyl-[acp]. (3R)-3-Hydroxyoctanoyl-[acyl-carrier protein] <=> trans-Oct-2-enoyl-[acp] + H2O (R04537, EC 4.2.1.59). Catalysed by 3-hydroxyacyl-[acyl-carrier-protein] dehydratase: fabZ.
(12) trans-Oct-2-enoyl-[acp] => Octanoyl-[acp]. Octanoyl-[acp] + NAD+ <=> trans-Oct-2-enoyl-[acp] + NADH + H+ (R04958, EC 1.3.1.9). Catalysed by enoyl-[acyl-carrier protein] reductase I: fabI. Alternatively: Octanoyl-[acp] + NADP+ <=> trans-Oct-2-enoyl-[acp] + NADPH + H+ (R04959, EC 1.3.1.10). Catalysed by enoyl-[acyl-carrier protein] reductase I: fabI.
(13) Octanoyl-[acp] + Malonyl-[acyl-carrier protein] => 3-Oxodecanoyl-[acp]. Octanoyl-[acp] + Malonyl-[acyl-carrier protein] <=> 3-Oxodecanoyl-[acp] + CO2 + Acyl-carrier protein (R04960, EC 2.3.1.179). Catalysed by 3-oxoacyl-[acyl-carrier-protein] synthase II: fabF.
(14) 3-Oxodecanoyl-[acp] => (3R)-3-Hydroxydecanoyl-[acyl-carrier protein]. (3R)-3-Hydroxydecanoyl-[acyl-carrier protein] + NADP+ <=> 3-Oxodecanoyl-[acp] + NADPH (R04534, EC 1.1.1.100). Catalysed by 3-oxoacyl-[acyl-carrier protein] reductase: fabG, H9L14_11165.
(15) (3R)-3-Hydroxydecanoyl-[acyl-carrier protein] => trans-Dec-2-enoyl-[acp]. (3R)-3-Hydroxydecanoyl-[acyl-carrier protein] <=> trans-Dec-2-enoyl-[acp] + H2O (R04535, EC 4.2.1.59). Catalysed by 3-hydroxyacyl-[acyl-carrier-protein] dehydratase: fabZ.
(16) trans-Dec-2-enoyl-[acp] => Decanoyl-[acp]. Decanoyl-[acp] + NAD+ <=> trans-Dec-2-enoyl-[acp] + NADH + H+ (R04961, EC 1.3.1.9). Catalysed by enoyl-[acyl-carrier protein] reductase I: fabI. Alternatively: Decanoyl-[acp] + NADP+ <=> trans-Dec-2-enoyl-[acp] + NADPH + H+ (R04962, EC 1.3.1.10). Catalysed by enoyl-[acyl-carrier protein] reductase I: fabI.
(17) Decanoyl-[acp] + Malonyl-[acyl-carrier protein] => 3-Oxododecanoyl-[acp]. Decanoyl-[acp] + Malonyl-[acyl-carrier protein] <=> 3-Oxododecanoyl-[acp] + CO2 + Acyl-carrier protein (R04963, EC 2.3.1.179). Catalysed by 3-oxoacyl-[acyl-carrier-protein] synthase II: fabF.
(18) 3-Oxododecanoyl-[acp] => (3R)-3-Hydroxydodecanoyl-[acyl-carrier protein]. (3R)-3-Hydroxydodecanoyl-[acyl-carrier protein] + NADP+ <=> 3-Oxododecanoyl-[acp] + NADPH + H+ (R04964, EC 1.1.1.100). Catalysed by 3-oxoacyl-[acyl-carrier protein] reductase: fabG, H9L14_11165.
(19) (3R)-3-Hydroxydodecanoyl-[acyl-carrier protein] => trans-Dodec-2-enoyl-[acp]. (3R)-3-Hydroxydodecanoyl-[acyl-carrier protein] <=> trans-Dodec-2-enoyl-[acp] + H2O (R04965, EC 4.2.1.59). Catalysed by 3-hydroxyacyl-[acyl-carrier-protein] dehydratase: fabZ.
(20) trans-Dodec-2-enoyl-[acp] => Dodecanoyl-[acyl-carrier protein]. Dodecanoyl-[acyl-carrier protein] + NAD+ <=> trans-Dodec-2-enoyl-[acp] + NADH + H+ (R04724, EC 1.3.1.9). Catalysed by enoyl-[acyl-carrier protein] reductase I: fabI. Alternatively: Dodecanoyl-[acyl-carrier protein] + NADP+ <=> trans-Dodec-2-enoyl-[acp] + NADPH + H+ (R04725, EC 1.3.1.10). Catalysed by enoyl-[acyl-carrier protein] reductase I: fabI.
(21) Dodecanoyl-[acyl-carrier protein] + Malonyl-[acyl-carrier protein] => 3-Oxotetradecanoyl-[acp]. Dodecanoyl-[acyl-carrier protein] + Malonyl-[acyl-carrier protein] <=> 3-Oxotetradecanoyl-[acp] + CO2 + Acyl-carrier protein (R04726, EC 2.3.1.179). Catalysed by 3-oxoacyl-[acyl-carrier-protein] synthase II: fabF.
(22) 3-Oxotetradecanoyl-[acp] => (3R)-3-Hydroxytetradecanoyl-[acyl-carrier protein]. (3R)-3-Hydroxytetradecanoyl-[acyl-carrier protein] + NADP+ <=> 3-Oxotetradecanoyl-[acp] + NADPH + H+ (R04566, EC 1.1.1.100). Catalysed by 3-oxoacyl-[acyl-carrier protein] reductase: fabG, H9L14_11165.
(23) (3R)-3-Hydroxytetradecanoyl-[acyl-carrier protein] => trans-Tetradec-2-enoyl-[acp]. (3R)-3-Hydroxytetradecanoyl-[acyl-carrier protein] <=> trans-Tetradec-2-enoyl-[acp] + H2O (R04568, EC 4.2.1.59). Catalysed by 3-hydroxyacyl-[acyl-carrier-protein] dehydratase: fabZ.
(24) trans-Tetradec-2-enoyl-[acp] => Tetradecanoyl-[acp]. Tetradecanoyl-[acp] + NAD+ <=> trans-Tetradec-2-enoyl-[acp] + NADH + H+ (R04966, EC 1.3.1.9). Catalysed by enoyl-[acyl-carrier protein] reductase I: fabI. Alternatively: Tetradecanoyl-[acp] + NADP+ <=> trans-Tetradec-2-enoyl-[acp] + NADPH + H+ (R04967, EC 1.3.1.10). Catalysed by enoyl-[acyl-carrier protein] reductase I: fabI.
(25) Tetradecanoyl-[acp] + Malonyl-[acyl-carrier protein] => 3-Oxohexadecanoyl-[acp]. Tetradecanoyl-[acp] + Malonyl-[acyl-carrier protein] <=> 3-Oxohexadecanoyl-[acp] + CO2 + Acyl-carrier protein (R04968, EC 2.3.1.179). Catalysed by 3-oxoacyl-[acyl-carrier-protein] synthase II: fabF.
(26) 3-Oxohexadecanoyl-[acp] => (3R)-3-Hydroxypalmitoyl-[acyl-carrier protein]. (3R)-3-Hydroxypalmitoyl-[acyl-carrier protein] + NADP+ <=> 3-Oxohexadecanoyl-[acp] + NADPH + H+ (R04543, EC 1.1.1.100). Catalysed by 3-oxoacyl-[acyl-carrier protein] reductase: fabG, H9L14_11165.
(27) (3R)-3-Hydroxypalmitoyl-[acyl-carrier protein] => trans-Hexadec-2-enoyl-[acp]. (3R)-3-Hydroxypalmitoyl-[acyl-carrier protein] <=> trans-Hexadec-2-enoyl-[acp] + H2O (R04544, EC 4.2.1.59). Catalysed by 3-hydroxyacyl-[acyl-carrier-protein] dehydratase: fabZ.
(28) trans-Hexadec-2-enoyl-[acp] => Hexadecanoyl-[acp]. Hexadecanoyl-[acp] + NAD+ <=> trans-Hexadec-2-enoyl-[acp] + NADH + H+ (R04969, EC 1.3.1.9). Catalysed by enoyl-[acyl-carrier protein] reductase I: fabI. Alternatively: Hexadecanoyl-[acp] + NADP+ <=> trans-Hexadec-2-enoyl-[acp] + NADPH + H+ (R04970, EC 1.3.1.10). Catalysed by enoyl-[acyl-carrier protein] reductase I: fabI.

Further reactions:
* Palmitoyl-CoA => trans-Hexadec-2-enoyl-CoA. Palmitoyl-CoA + FAD <=> trans-Hexadec-2-enoyl-CoA + FADH2 (R01279, EC 1.3.8.7). Catalysed by acyl-CoA dehydrogenase: H9L14_01505.
* trans-Hexadec-2-enoyl-CoA <=> (S)-3-Hydroxyhexadecanoyl-CoA. (S)-3-Hydroxyhexadecanoyl-CoA <=> trans-Hexadec-2-enoyl-CoA + H2O (R04738, EC 4.2.1.17). Catalysed by enoyl-CoA hydratase: H9L14_00845.
* Tetradecanoyl-CoA => trans-Tetradec-2-enoyl-CoA. Tetradecanoyl-CoA + FAD <=> trans-Tetradec-2-enoyl-CoA + FADH2 (R03990, EC 1.3.8.7). Catalysed by acyl-CoA dehydrogenase: H9L14_01505.
* trans-Tetradec-2-enoyl-CoA <=> (S)-3-Hydroxytetradecanoyl-CoA. (S)-3-Hydroxytetradecanoyl-CoA <=> trans-Tetradec-2-enoyl-CoA + H2O (R04740, EC 4.2.1.17). Catalysed by enoyl-CoA hydratase: H9L14_00845.
* Lauroyl-CoA => 2-trans-Dodecenoyl-CoA. Lauroyl-CoA + FAD <=> 2-trans-Dodecenoyl-CoA + FADH2 (R03857, EC 1.3.8.7). Catalysed by acyl-CoA dehydrogenase: H9L14_01505.
* 2-trans-Dodecenoyl-CoA <=> (S)-3-Hydroxydodecanoyl-CoA. (S)-3-Hydroxydodecanoyl-CoA <=> 2-trans-Dodecenoyl-CoA + H2O (R04170, EC 4.2.1.17). Catalysed by enoyl-CoA hydratase: H9L14_00845.
* Decanoyl-CoA => trans-Dec-2-enoyl-CoA. Decanoyl-CoA + FAD <=> trans-Dec-2-enoyl-CoA + FADH2 (R04754, EC 1.3.8.7). Catalysed by acyl-CoA dehydrogenase: H9L14_01505.
* trans-Dec-2-enoyl-CoA <=> (S)-Hydroxydecanoyl-CoA. (S)-Hydroxydecanoyl-CoA <=> trans-Dec-2-enoyl-CoA + H2O (R04744, EC 4.2.1.17). Catalysed by enoyl-CoA hydratase: H9L14_00845.
* Octanoyl-CoA => trans-Oct-2-enoyl-CoA. Octanoyl-CoA + FAD <=> trans-Oct-2-enoyl-CoA + FADH2 (R03777, EC 1.3.8.7). Catalysed by acyl-CoA dehydrogenase: H9L14_01505.
* trans-Oct-2-enoyl-CoA <=> (S)-3-Hydroxyoctanoyl-CoA. (S)-3-Hydroxyoctanoyl-CoA <=> trans-Oct-2-enoyl-CoA + H2O (R04746, EC 4.2.1.17). Catalysed by enoyl-CoA hydratase: H9L14_00845.
* Hexanoyl-CoA => trans-Hex-2-enoyl-CoA. Hexanoyl-CoA + FAD <=> trans-Hex-2-enoyl-CoA + FADH2 (R04751, EC 1.3.8.7). Catalysed by acyl-CoA dehydrogenase: H9L14_01505.
* trans-Hex-2-enoyl-CoA <=> (S)-Hydroxyhexanoyl-CoA. (S)-Hydroxyhexanoyl-CoA <=> trans-Hex-2-enoyl-CoA + H2O (R04749, EC 4.2.1.17). Catalysed by enoyl-CoA hydratase: H9L14_00845.
* 3-Oxohexanoyl-CoA <=> Butanoyl-CoA + Acetyl-CoA. Acetyl-CoA + Butanoyl-CoA <=> CoA + 3-Oxohexanoyl-CoA (R01177, EC 2.3.1.9). Catalysed by acetyl-CoA C-acetyltransferase: H9L14_09020.
* Butanoyl-CoA <=> Crotonoyl-CoA. Butanoyl-CoA + FAD <=> FADH2 + Crotonoyl-CoA (R01175, EC 1.3.8.7). Catalysed by acyl-CoA dehydrogenase: H9L14_01505.
* Crotonoyl-CoA <=> (S)-3-Hydroxybutanoyl-CoA. (S)-3-Hydroxybutanoyl-CoA <=> Crotonoyl-CoA + H2O (R03026, EC 4.2.1.17). Catalysed by enoyl-CoA hydratase: H9L14_00845.
* Acetoacetyl-CoA <=> Acetyl-CoA. 2 Acetyl-CoA <=> CoA + Acetoacetyl-CoA (R00238, EC 2.3.1.9). Catalysed by acetyl-CoA C-acetyltransferase: H9L14_09020.
* Acetyl-CoA => Malonyl-CoA. ATP + Acetyl-CoA + HCO3- <=> ADP + Orthophosphate + Malonyl-CoA (R00742, EC 6.4.1.2). Catalysed by acetyl-CoA carboxylase carboxyl transferase subunit alpha: H9L14_03860; acetyl-CoA carboxylase carboxyl transferase subunit beta: H9L14_09460; acetyl-CoA carboxylase biotin carboxyl carrier protein: accB (H9L14_03135).
* Acetyl-CoA + Malonyl-[acyl-carrier protein] => Acetoacetyl-[acp]. Acetyl-CoA + Malonyl-[acyl-carrier protein] <=> Acetoacetyl-[acp] + CoA + CO2 (R10707, EC 2.3.1.180). Catalysed by 3-oxoacyl-[acyl-carrier-protein] synthase III: H9L14_00420.
* Hexadecanoyl-[acp] => 3-Oxostearoyl-[acp]. Hexadecanoyl-[acp] + Malonyl-[acyl-carrier protein] <=> 3-Oxostearoyl-[acp] + Acyl-carrier protein + CO2 (R07762, EC 2.3.1.179). Catalysed by 3-oxoacyl-[acyl-carrier-protein] synthase II: fabF.
* 3-Oxostearoyl-[acp] => (3R)-3-Hydroxyoctadecanoyl-[acyl-carrier protein]. 3-Oxostearoyl-[acp] + NADPH + H+ <=> (3R)-3-Hydroxyoctadecanoyl-[acyl-carrier protein] + NADP+ (R07763, EC 1.1.1.100). Catalysed by 3-oxoacyl-[acyl-carrier protein] reductase: fabG, H9L14_11165.
* (3R)-3-Hydroxyoctadecanoyl-[acyl-carrier protein] => (2E)-Octadecenoyl-[acp]. (3R)-3-Hydroxyoctadecanoyl-[acyl-carrier protein] <=> (2E)-Octadecenoyl-[acp] + H2O (R07764, EC 2.3.1.-, 4.2.1.-). Catalysed by 3-hydroxyacyl-[acyl-carrier-protein] dehydratase: fabZ.
* (2E)-Octadecenoyl-[acp] => Octadecanoyl-[acyl-carrier protein]. (2E)-Octadecenoyl-[acp] + NADH + H+ <=> Octadecanoyl-[acyl-carrier protein] + NAD+ (R07765, EC 1.3.1.9). Catalysed by enoyl-[acyl-carrier protein] reductase I: fabI.

Modules complete in this genome:
* Fatty acid biosynthesis, elongation (M00083)
